Others in Bacillus subtilis subsp spizizenii DV1 B 1
Subsystem of AGORA2 Bacillus subtilis subsp spizizenii DV1 B 1, a genome-scale metabolic model of Bacillus subtilis subsp spizizenii DV1 B 1, version 2.01. It holds 3 reactions and 3 genes.

1. NG,NG-Dimethyl-L-arginine dimethylamidohydrolase (DMLARGAH), EC 3.5.3.18
   NG,NG-Dimethyl-L-arginine + Water <-> L-citrulline + Dimethylamine  (cytosol)
   Genes: GYQ_RS0107295
   MetaNetX MNXR7023

2. NADPH protein-disulfide oxidoreductase (PRODTHLOX)
   Nicotinamide adenine dinucleotide phosphate + Protein dithiol <-> proton + Nicotinamide adenine dinucleotide phosphate - reduced + Protein disulfide  (cytosol)
   Genes: GYQ_RS0110215
   MetaNetX MNXR7442

3. Peptide-methionine thioredoxin-disulfide S-oxidoreductase (TRDOXOX)
   Water + Peptide-L-methionine + Oxidized thioredoxin <-> Peptide-L-methionine (R)-S-oxide + Reduced thioredoxin  (cytosol)
   Genes: GYQ_RS0110765
   MetaNetX MNXR85179

Genes: GYQ_RS0107295, GYQ_RS0110215, GYQ_RS0110765